A KEGG organism pathway
Organism: Klebsiella sp. MPUS7 (Prokaryotes > Bacteria > Enterobacteria > Klebsiella)
Genes are placed on KEGG's reference pathway by orthology. The organism may not use every step.
Only part of this genome's gene assignments is listed here.

## Reactions
  Urea => CO2. Urea + H2O <=> CO2 + 2 Ammonia (R00131, EC 3.5.1.5). Catalysed by urease subunit alpha: ureC (GUC22_03355); urease subunit beta: GUC22_03360.
  Urea-1-carboxylate => CO2. Urea-1-carboxylate + H2O <=> 2 CO2 + 2 Ammonia (R00005, EC 3.5.1.54). Catalysed by allophanate hydrolase: atzF (GUC22_13375).
  Urea => HCO3-. Urea + 2 H2O <=> HCO3- + 2 Ammonia (R13420, EC 3.5.1.5). Catalysed by urease subunit alpha: ureC; urease subunit beta: GUC22_03360.

The pathway described above: Atrazine degradation - Klebsiella sp. MPUS7
KEGG pathway klp00791
Class: Metabolism > Xenobiotics biodegradation and metabolism
